Lactobacillus crispatus strain UMNLC7 (Tjmoutinho/Lactobacillus): Nicotinate and nicotinamide metabolism
Organism: Lactobacillus crispatus
7 reactions and 6 genes.
The model file names no subsystems; reactions are grouped by the subsystem or pathway that their identifiers have in BiGG, VMH, KEGG or MetaCyc, so a group may be only a fragment of its pathway.

- H2O + Nicotinamide => NH3 + Niacin in the cytosol. Nicotinamide amidohydrolase (EC 3.5.1.19, 3.5.1.4), encoded by 47770__SBML_DOTJSBML_DOT__peg_._2134.
- PPi + Nicotinate ribonucleotide <=> PRPP + Niacin in the cytosol. Nicotinate D-ribonucleotide:diphosphate phosphoribosyltransferase (EC 2.4.2.11), encoded by 47770__SBML_DOTJSBML_DOT__peg_._1487.
- ATP + Nicotinate ribonucleotide <=> PPi + Deamido-NAD in the cytosol. ATP:nicotinamide-nucleotide adenylyltransferase (EC 2.7.7.1, 2.7.7.18), encoded by 47770__SBML_DOTJSBML_DOT__peg_._1708 or 47770__SBML_DOTJSBML_DOT__peg_._1708.
- ATP + NH3 + Deamido-NAD => NAD + PPi + AMP + 2 H+ in the cytosol. deamido-NAD+:ammonia ligase (AMP-forming) (EC 6.3.1.5, 6.3.5.1), encoded by 47770__SBML_DOTJSBML_DOT__peg_._1486.
- ATP + N-Ribosylnicotinamide <=> ADP + H+ + Nicotinamide ribonucleotide in the cytosol. ATP:N-ribosylnicotinamide 5'-phosphotransferase (EC 2.7.1.22), encoded by 47770__SBML_DOTJSBML_DOT__peg_._467.
- ATP + Nicotinamide ribonucleotide <=> NAD + PPi in the cytosol. ATP:nicotinamide-nucleotide adenylyltransferase (EC 2.7.7.1, 2.7.7.18), encoded by 47770__SBML_DOTJSBML_DOT__peg_._1708.
- ATP + NAD <=> NADP + ADP + H+ in the cytosol. ATP:NAD+ 2'-phosphotransferase (EC 2.7.1.23), encoded by 47770__SBML_DOTJSBML_DOT__peg_._1223.

Genes: 47770__SBML_DOTJSBML_DOT__peg_._2134, 47770__SBML_DOTJSBML_DOT__peg_._1708, 47770__SBML_DOTJSBML_DOT__peg_._1487, 47770__SBML_DOTJSBML_DOT__peg_._467, 47770__SBML_DOTJSBML_DOT__peg_._1223, 47770__SBML_DOTJSBML_DOT__peg_._1486